Peptidoglycan biosynthesis in Bacteroides helcogenes (strain ATCC 35417 / DSM 20613 / JCM 6297 / P 36-108)
Subsystem of Path2Models BMID000000141654, a genome-scale metabolic model of Bacteroides helcogenes (strain ATCC 35417 / DSM 20613 / JCM 6297 / P 36-108). It holds 15 reactions and 21 genes.
The model assigns no subsystems; reactions are grouped by the KEGG pathway of their KEGG reaction, so a group may be only a fragment of its pathway. Arrows are two-way because the pipeline did not curate directions.

reaction | equation | compartment | EC | gene rule | PMID
MNXR5251_i: UDP-N-acetylmuramoyl-L-alanyl-D-glutamyl-meso-2,6-diaminoheptanedioate:D-alanyl-D-alanine ligase(ADP-forming) | H(+) + UDP-N-acetylmuramoyl-L-alanyl-D-glutamyl-6-carboxy-L-lysyl-D-alanyl-D-alanine + ADP + phosphate <-> UDP-N-acetylmuramoyl-L-alanyl-D-gamma-glutamyl-meso-2,6-diaminoheptanedioate(4-) + ATP + D-alanyl-D-alanine | intracellular | 6.3.2.10, 6.3.2.15 | Bache_0369 or MetaCyc_GHID_386_MONOMER | -
MNXR614_i: D-alanine:D-alanine ligase (ADP-forming) | H(+) + D-alanyl-D-alanine + ADP + phosphate <-> 2 D-alanine zwitterion + ATP | intracellular | 6.3.2.4 | Bache_0334 or MetaCyc_GHID_351_MONOMER | -
MNXR56012_i: UDP-N-acetylmuramoyl-L-alanyl-D-glutamyl-L-lysine:alanyl-D-alanine ligase (ADP-forming) | H(+) + ADP + UDP-N-acetyl-alpha-D-muramoyl-L-alanyl-gamma-D-glutamyl-L-lysyl-D-alanyl-D-alanine + phosphate <-> ATP + D-alanyl-D-alanine + UDP-N-acetylmuramoyl-L-alanyl-D-gamma-glutamyl-L-lysine(3-) | intracellular | 6.3.2.10 | Bache_0369 | -
MNXR5186_i: UDP-N-acetylmuramoyl-L-alanyl-D-glutamate:(L)-meso-2,6-diaminoheptanedioate gamma-ligase (ADP-forming) | H(+) + UDP-N-acetylmuramoyl-L-alanyl-D-gamma-glutamyl-meso-2,6-diaminoheptanedioate(4-) + ADP + phosphate <-> ATP + meso-2,6-diaminopimelic acid dizwitterion + UDP-N-acetylmuramoyl-L-alanyl-D-glutamate(4-) | intracellular | 6.3.2.13 | Bache_0479 or MetaCyc_GHID_497_MONOMER | -
MNXR5205_i: UDP-N-acetylmuramoyl-L-alanine:D-glutamate ligase(ADP-forming) | H(+) + ADP + phosphate + UDP-N-acetylmuramoyl-L-alanyl-D-glutamate(4-) <-> UDP-N-acetylmuramoyl-L-alaninate(3-) + ATP + D-glutamate | intracellular | 6.3.2.9 | Bache_0481 or MetaCyc_GHID_499_MONOMER | -
MNXR55986_i: UDP-N-acetylmuramate:L-alanine ligase (ADP-forming) | H(+) + UDP-N-acetylmuramoyl-L-alaninate(3-) + ADP + phosphate <-> ATP + L-alanine zwitterion + UDP-N-acetyl-alpha-D-muramate | intracellular | 6.3.2.8 | Bache_0484 or MetaCyc_GHID_502_MONOMER | -
MNXR56251_i: UDP-N-acetylmuramate:NADP+ oxidoreductase | H(+) + NADH(2-) + UDP-N-acetyl-3-O-(1-carboxylatovinyl)-alpha-D-glucosamine <-> UDP-N-acetyl-alpha-D-muramate + NAD(+) | intracellular | 1.1.1.158 | Bache_1884 | -
MNXR55988_i: UDP-N-acetylmuramate:NADP+ oxidoreductase | H(+) + UDP-N-acetyl-3-O-(1-carboxylatovinyl)-alpha-D-glucosamine + NADPH <-> NADP(+) + UDP-N-acetyl-alpha-D-muramate | intracellular | 1.1.1.158 | Bache_1884 or MetaCyc_GHID_1933_MONOMER | -
MNXR56541_i: undecaprenyl-diphosphate phosphohydrolase | H2O + Undecaprenyl diphosphate <-> H(+) + ditrans,octacis-undecaprenyl phosphate + phosphate | intracellular | 3.6.1.27 | Bache_0749 or MetaCyc_GHID_768_MONOMER | -
MNXR59903_i: UDPMurAc(oyl-L-Ala-D-gamma-Glu-L-Lys-D-Ala-D-Ala):undecaprenyl-phosphate phospho-N-acetylmuramoyl-pentapeptide-transferase | undecaprenyldiphosphonato-N-acetylmuramoyl-L-alanyl-D-gamma-glutamyl-L-lysyl-D-alanyl-D-alanine + UMP(2-) <-> UDP-N-acetyl-alpha-D-muramoyl-L-alanyl-gamma-D-glutamyl-L-lysyl-D-alanyl-D-alanine + ditrans,octacis-undecaprenyl phosphate | intracellular | 2.7.8.13 | Bache_0480 | -
MNXR36199_i: UDP-N-acetylmuramoyl-L-alanyl-gamma-D-glutamyl-meso-2,6-diaminopimeloyl-D-alanyl-D-alanine:undecaprenyl-phosphate phospho-N-acetylmuramoyl-pentapeptide-transferase | UDP-N-acetylmuramoyl-L-alanyl-D-glutamyl-6-carboxy-L-lysyl-D-alanyl-D-alanine + ditrans,octacis-undecaprenyl phosphate <-> N-acetylmuramoyl-L-alanyl-D-glutamyl-meso-2,6-diaminopimelyl-D-alanyl-D-alanine-diphosphoundecaprenol + UMP(2-) | intracellular | 2.7.8.13 | Bache_0480 or MetaCyc_GHID_498_MONOMER | -
MNXR55985_i: UDP-N-acetyl-D-glucosamine:undecaprenyl-diphospho-N-acetylmuramoyl-L-alanyl-gamma-D-glutamyl-meso-2,6-diaminopimeloyl-D-alanyl-D-alanine 4-beta-N-acetylglucosaminlytransferase | H(+) + N-acetylmuramoyl-L-alanyl-D-glutamyl-meso-2,6-diaminopimelyl-D-alanyl-D-alanine-diphosphoundecaprenyl-N-acetylglucosamine + UDP <-> N-acetylmuramoyl-L-alanyl-D-glutamyl-meso-2,6-diaminopimelyl-D-alanyl-D-alanine-diphosphoundecaprenol + UDP-N-acetyl-alpha-D-glucosamine(2-) | intracellular | 2.4.1.227 | Bache_0483 or MetaCyc_GHID_501_MONOMER | -
MNXR55980_i: Phosphoenolpyruvate:UDP-N-acetyl-D-glucosamine 1-carboxyvinyl-transferase | UDP-N-acetyl-alpha-D-glucosamine(2-) + phosphoenolpyruvate <-> UDP-N-acetyl-3-O-(1-carboxylatovinyl)-alpha-D-glucosamine + phosphate | intracellular | 2.5.1.7 | Bache_3216 or MetaCyc_GHID_3297_MONOMER | -
MNXR55984_i: UDP-N-acetyl-D-glucosamine:N-acetyl-alpha-D-muramyl(oyl-L-Ala-gamma-D-Glu-L-Lys-D-Ala-D-Ala)-diphosphoundecaprenol 4-beta-N-acetylglucosaminlytransferase | H(+) + undecaprenyldiphosphonato-N-acetyl-(N-acetylglucosaminyl)muramoyl-L-alanyl-gamma-D-glutamyl-L-lysyl-D-alanyl-D-alanine + UDP <-> undecaprenyldiphosphonato-N-acetylmuramoyl-L-alanyl-D-gamma-glutamyl-L-lysyl-D-alanyl-D-alanine + UDP-N-acetyl-alpha-D-glucosamine(2-) | intracellular | 2.4.1.227 | Bache_0483 or MetaCyc_GHID_501_MONOMER | -
MNXR33795_i: ATP:undecaprenol phosphotransferase | H(+) + ADP + ditrans,octacis-undecaprenyl phosphate <-> ATP + di-trans,poly-cis-undecaprenol | intracellular | 2.7.1.66 | MetaCyc_GHID_2242_MONOMER | -